One subsystem of M. tuberculosis iNJ661 (zakandrewking/Theseus), a genome-scale metabolic model of Mycobacterium tuberculosis H37Rv: 31 reactions and 15 genes.

- UDP-N-acetyl-D-glucosamine + Undecaprenyl phosphate → UMP + Undecaprenyl diphospho N-acetyl-glucosamine in the cytosol. UDP-N-acetylglucosamine:undecaprenylphosphate N-acetylglucosamine -1-phosphate transferase, encoded by rfe.
- D-Glucose 6-phosphate → 1D-myo-Inositol 1-phosphate in the cytosol. myo-Inositol-1-phosphate synthase (EC 5.5.1.4), encoded by ino1.
- H2O + 1D-myo-Inositol 3-phosphate → myo-Inositol + Phosphate in the cytosol. myo-inositol 3-phosphatase (EC 3.1.3.25), encoded by impA.
- H2O + 1D-myo-Inositol 4-phosphate → myo-Inositol + Phosphate in the cytosol. myo-inositol 4-phosphatase (EC 3.1.3.25), encoded by impA.
- L-Alanine + ATP + UDP-N-acetylmuramate → ADP + H+ + Phosphate + UDP-N-acetylmuramoyl-L-alanine in the cytosol. UDP-N-acetylmuramoyl-L-alanine synthetase (EC 6.3.2.8), encoded by murC.
- ATP + D-Glutamate + UDP-N-acetylmuramoyl-L-alanine → ADP + H+ + Phosphate + UDP-N-acetylmuramoyl-L-alanyl-D-glutamate in the cytosol. UDP-N-acetylmuramoyl-L-alanyl-D-glutamate synthetase (EC 6.3.2.9), encoded by murD.
- meso-2,6-Diaminoheptanedioate + ATP + UDP-N-acetylmuramoyl-L-alanyl-D-glutamate → ADP + H+ + Phosphate + UDP-N-acetylmuramoyl-L-alanyl-D-gamma-glutamyl-meso-2,6-diaminopimelate in the cytosol. UDP-N-acetylmuramoyl-L-alanyl-D-glutamyl-meso-2,6-diaminopimelate synthetase (EC 6.3.2.13), encoded by murE.
- D-Alanyl-D-alanine + ATP + UDP-N-acetylmuramoyl-L-alanyl-D-gamma-glutamyl-meso-2,6-diaminopimelate → ADP + H+ + Phosphate + UDP-N-acetylmuramoyl-L-alanyl-D-glutamyl-meso-2,6-diaminopimeloyl-D-alanyl-D-alanine in the cytosol. UDP-N-acetylmuramoyl-L-alanyl-D-glutamyl-meso-2,6-diaminopimeloyl-D-alanyl-D-alanine synthetase (EC 6.3.2.15), encoded by murF.
- Undecaprenyl phosphate + UDP-N-acetylmuramoyl-L-alanyl-D-glutamyl-meso-2,6-diaminopimeloyl-D-alanyl-D-alanine → Undecaprenyl-diphospho-N-acetylmuramoyl-L-alanyl-D-glutamyl-meso-2,6-diaminopimeloyl-D-alanyl-D-alanine + UMP in the cytosol. phospho-N-acetylmuramoyl-pentapeptide-transferase (meso-2,6-diaminopimelate) (EC 2.7.8.13), encoded by murX.
- UDP-N-acetyl-D-glucosamine + Undecaprenyl-diphospho-N-acetylmuramoyl-L-alanyl-D-glutamyl-meso-2,6-diaminopimeloyl-D-alanyl-D-alanine → H+ + Undecaprenyl-diphospho-N-acetylmuramoyl-(N-acetylglucosamine)-L-ala-D-glu-meso-2,6-diaminopimeloyl-D-ala-D-ala + UDP in the cytosol. UDP-N-acetylglucosamine-N-acetylmuramyl-(pentapeptide)pyrophosphoryl-undecaprenol N-acetylglucosamine transferase (EC 2.4.1.227), encoded by murG.
- ATP + Ammonium + Undecaprenyl-diphospho-N-acetylmuramoyl-(N-acetylglucosamine)-L-ala-D-glu-meso-2,6-diaminopimeloyl-D-ala-D-ala → ADP + H+ + Phosphate + Undecaprenyl-diphospho-N-acetylmuramoyl-(N-acetylglucosamine)-L-alanyl-D-glutaminyl-meso-2,6-diaminopimeloyl-D-alanyl-D-alanine in the cytosol. glutamine synthetase (uaagmda) (EC 6.3.1.2), encoded by glnA2 and glnA3 and glnA4 and glnA1.
- Undecaprenyl-diphospho-N-acetylmuramoyl-(N-acetylglucosamine)-L-ala-D-glu-meso-2,6-diaminopimeloyl-D-ala-D-ala → H+ + Peptidoglycan subunit of Escherichia coli + Undecaprenyl diphosphate in the cytosol. Peptidoglycan subunit synthesis, encoded by pbpB.
- ATP + L-Lysine + UDP-N-acetylmuramoyl-L-alanyl-D-glutamate → ADP + H+ + Phosphate + UDP-N-acetylmuramoyl-L-alanyl-D-glutamyl-L-lysine in the cytosol. UDP-N-acetylmuramoyl-L-alanyl-D-glutamate-lysine synthetase (alpha-glutamate) (EC 6.3.2.7), no gene assigned.
- D-Alanyl-D-alanine + ATP + UDP-N-acetylmuramoyl-L-alanyl-D-glutamyl-L-lysine → ADP + Phosphate + UDP-N-acetylmuramoyl-L-alanyl-D-glutamyl-L-lysyl-D-alanyl-D-alanine in the cytosol. UDP-N-acetylmuramoyl-L-alanyl-D-glutamyl-L-lysyl-D-alanyl-D-alanine synthetase (alpha-glutamate) (EC 6.3.2.10), encoded by murF.
- UDP-N-acetylmuramoyl-L-alanyl-D-glutamyl-L-lysyl-D-alanyl-D-alanine + Undecaprenyl phosphate → Undecaprenyl-diphospho-N-acetylmuramoyl-L-alanyl-D-glutamyl-L-lysyl-D-alanyl-D-alanine + UMP in the cytosol. phospho-N-acetylmuramoyl-pentapeptide-transferase (alpha-glutamate) (EC 2.7.8.13), encoded by murX.
- Undecaprenyl-diphospho-N-acetylmuramoyl-L-alanyl-D-glutamyl-L-lysyl-D-alanyl-D-alanine + UDP-N-acetyl-D-glucosamine → H+ + Undecaprenyl-diphospho-N-acetylmuramoyl-(N-acetylglucosamine)-L-alanyl-D-glutamyl-L-lysyl-D-alanyl-D-alanine + UDP in the cytosol. UDP-N-acetylglucosamine-N-acetylmuramyl-(pentapeptide)pyrophosphoryl-undecaprenol N-acetylglucosamine transferase (EC 2.4.1.227), encoded by murG.
- ATP + Ammonium + Undecaprenyl-diphospho-N-acetylmuramoyl-(N-acetylglucosamine)-L-alanyl-D-glutamyl-L-lysyl-D-alanyl-D-alanine → ADP + H+ + Phosphate + Undecaprenyl-diphospho-N-acetylmuramoyl-(N-acetylglucosamine)-L-alanyl-D-glutaminyl-L-lysyl-D-alanyl-D-alanine in the cytosol. glutamine synthetase (uaaAgld) (EC 6.3.1.2), encoded by glnA2 and glnA3 and glnA4 and glnA1.
- Undecaprenyl-diphospho-N-acetylmuramoyl-(N-acetylglucosamine)-L-alanyl-D-glutamyl-L-lysyl-D-alanyl-D-alanine → H+ + peptidoglycan subunit (for Mycobacterium tuberculosis) + Undecaprenyl diphosphate in the cytosol. Peptidoglycan subunit synthesis, encoded by pbpB.
- ATP + L-Lysine + UDP-N-acetylmuramoyl-L-alanyl-D-glutamate → ADP + H+ + Phosphate + UDP-N-acetylmuramoyl-L-alanyl-gamma-D-glutamyl-L-lysine in the cytosol. UDP-N-acetylmuramoyl-L-alanyl-D-glutamyl-L-lysine synthetase (gamma-glutamate) (EC 6.3.2.7), no gene assigned.
- D-Alanyl-D-alanine + ATP + UDP-N-acetylmuramoyl-L-alanyl-gamma-D-glutamyl-L-lysine → ADP + Phosphate + UDP-N-acetylmuramoyl-L-alanyl-gamma-D-glutamyl-L-lysyl-D-alanyl-D-alanine in the cytosol. UDP-N-acetylmuramoyl-L-alanyl-D-glutamyl-L-lysyl-D-alanyl-D-alanine synthetase (gamma-glutamate) (EC 6.3.2.10), encoded by murF.
- UDP-N-acetylmuramoyl-L-alanyl-gamma-D-glutamyl-L-lysyl-D-alanyl-D-alanine + Undecaprenyl phosphate → Undecaprenyl-diphospho-N-acetylmuramoyl-L-alanyl-gamma-D-glutamyl-L-lysyl-D-alanyl-D-alanine + UMP in the cytosol. phospho-N-acetylmuramoyl-pentapeptide-transferase (gamma-glutamate) (EC 2.7.8.13), encoded by murX.
- Undecaprenyl-diphospho-N-acetylmuramoyl-L-alanyl-gamma-D-glutamyl-L-lysyl-D-alanyl-D-alanine + UDP-N-acetyl-D-glucosamine → H+ + Undecaprenyl-diphospho-N-acetylmuramoyl-(N-acetylglucosamine)-L-alanyl-gamma-D-glutamyl-L-lysyl-D-alanyl-D-alanine + UDP in the cytosol. UDP-N-acetylglucosamine-N-acetylmuramyl-(pentapeptide)pyrophosphoryl-undecaprenol N-acetylglucosamine transferase (EC 2.4.1.227), encoded by murG.
- ATP + Ammonium + Undecaprenyl-diphospho-N-acetylmuramoyl-(N-acetylglucosamine)-L-alanyl-gamma-D-glutamyl-L-lysyl-D-alanyl-D-alanine → ADP + H+ + Phosphate + Undecaprenyl-diphospho-N-acetylmuramoyl-(N-acetylglucosamine)-L-alanyl-D-isoglutaminyl-L-lysyl-D-alanyl-D-alanine in the cytosol. glutamine synthetase (uaaGgla) (EC 6.3.1.2, 6.3.5.-), encoded by glnA2 and glnA3 and glnA4 and glnA1.
- Undecaprenyl-diphospho-N-acetylmuramoyl-(N-acetylglucosamine)-L-alanyl-gamma-D-glutamyl-L-lysyl-D-alanyl-D-alanine → H+ + peptidoglycan subunit (for Mycobacterium tuberculosis) + Undecaprenyl diphosphate in the cytosol. Peptidoglycan subunit synthesis, encoded by pbpB.
- UDPgalactose → UDP-D-galacto-1,4-furanose in the cytosol. UDPgalactopyranose mutase (EC 5.4.99.9), encoded by glf.
- L-Alanine + ATP + UDP-N-glycolylmuramate → ADP + H+ + Phosphate + UDP-N-glycolylmuramoyl-L-alanine in the cytosol. UDP-N-glycolylmuramoyl-L-alanine synthetase (EC 6.3.2.8), encoded by murC.
- ATP + D-Glutamate + UDP-N-glycolylmuramoyl-L-alanine → ADP + H+ + Phosphate + UDP-N-glycolylmuramoyl-L-alanyl-D-glutamate in the cytosol. UDP-N-glycolylmuramoyl-L-alanyl-D-glutamate synthetase (EC 6.3.2.9), encoded by murD.
- meso-2,6-Diaminoheptanedioate + ATP + UDP-N-glycolylmuramoyl-L-alanyl-D-glutamate → ADP + H+ + Phosphate + UDP-N-glycolylmuramoyl-L-alanyl-D-gamma-glutamyl-meso-2,6-diaminopimelate in the cytosol. UDP-N-glycolylmuramoyl-L-alanyl-D-glutamyl-meso-2,6-diaminopimelate synthetase (EC 6.3.2.13), encoded by murE.
- D-Alanyl-D-alanine + ATP + UDP-N-glycolylmuramoyl-L-alanyl-D-gamma-glutamyl-meso-2,6-diaminopimelate → ADP + H+ + Phosphate + UDP-N-glycolylmuramoyl-L-alanyl-D-glutamyl-meso-2,6-diaminopimeloyl-D-alanyl-D-alanine in the cytosol. UDP-N-glycolylmuramoyl-L-alanyl-D-glutamyl-meso-2,6-diaminopimeloyl-D-alanyl-D-alanine synthetase (EC 6.3.2.15), encoded by murF.
- Undecaprenyl phosphate + UDP-N-glycolylmuramoyl-L-alanyl-D-glutamyl-meso-2,6-diaminopimeloyl-D-alanyl-D-alanine → Undecaprenyl-diphospho-N-glycolylmuramoyl-L-alanyl-D-glutamyl-meso-2,6-diaminopimeloyl-D-alanyl-D-alanine + UMP in the cytosol. phospho-N-glycolylmuramoyl-pentapeptide-transferase (meso-2,6-diaminopimelate) (EC 2.7.8.13), encoded by murX.
- UDP-N-acetyl-D-glucosamine + Undecaprenyl-diphospho-N-glycolylmuramoyl-L-alanyl-D-glutamyl-meso-2,6-diaminopimeloyl-D-alanyl-D-alanine → H+ + UDP + Undecaprenyl-diphospho-N-glycolylmuramoyl-(N-acetylglucosamine)-L-ala-D-glu-meso-2,6-diaminopimeloyl-D-ala-D-ala in the cytosol. UDP-N-glycolylglucosamine-N-acetylmuramyl-(pentapeptide)pyrophosphoryl-undecaprenol N-acetylglucosamine transferase, encoded by murG.

Genes: rfe, glnA2, glnA3, glnA4, glnA1, ino1, impA, murX, pbpB, murE, murG, murD, murC, glf, murF

Subsystem: Peptidoglycan Metabolism